AGORA 1.03 Dietzia cinnamea P4: Oxidative phosphorylation
Organism: Dietzia cinnamea P4
3 reactions and 5 genes.

- 2 Ferrocytochrome C + 2 proton + 0.5 O2 → 2 Ferricytochrome c + Water in the cytosol. cytochrome-c oxidase (2 protons), encoded by g.28335.CDS.2631 or (g.28335.CDS.973 or g.28335.CDS.433) or g.28335.CDS.2938.
- 2 Ferrocytochrome C [cytosol] + 6 proton [cytosol] + 0.5 O2 [cytosol] → 2 Ferricytochrome c [cytosol] + Water [cytosol] + 4 proton [extracellular space]. cytochrome-c oxidase (H+/e- = 2) (EC 1.9.3.1), encoded by (g.28335.CDS.973 or g.28335.CDS.433) and g.28335.CDS.2631 and g.28335.CDS.2938 and unknown gene.
- Water + Diphosphate → proton + 2 hydrogenphosphate in the cytosol. Inorganic Diphosphatase (EC 3.6.1.1), encoded by g.28335.CDS.843.

Genes: g.28335.CDS.2631, g.28335.CDS.973, g.28335.CDS.433, g.28335.CDS.2938, g.28335.CDS.843